One subsystem of AGORA2 Blautia torques ERR1022404, a genome-scale metabolic model of Blautia torques ERR1022404, version 2.01: 5 reactions and 9 genes.

reaction | equation | compartment | EC | gene rule | PMID
8-amino-7-oxononanoate synthase | L-alanine + H+ + Pimeloyl-CoA ⇌ 8-Amino-7-oxononanoate + CO2 + CoA | cytosol | 2.3.1.47 | ERR1022404.contigs.RAST.CDS.4753 | -
adenosylmethionine-8-amino-7-oxononanoate transaminase | 8-Amino-7-oxononanoate + S-Adenosyl-L-methionine ⇌ S-Adenosyl-4-methylthio-2-oxobutanoate + 7,8-Diaminononanoate | cytosol | 2.6.1.62 | ERR1022404.contigs.RAST.CDS.4752 | -
dethiobiotin synthase | ATP + CO2 + 7,8-Diaminononanoate → ADP + Dethiobiotin + 3 H+ + phosphate | cytosol | 6.3.3.3 | ERR1022404.contigs.RAST.CDS.4751 | -
Biotin synthase | S-Adenosyl-L-methionine + Dethiobiotin + Sulfur → Biotin + 5-Deoxyadenosine + H+ + L-methionine | cytosol | 2.8.1.6 | ERR1022404.contigs.RAST.CDS.5666 | -
biotin-carboxyl-carrier-protein:carbon-dioxide ligase (ADP-forming) | Holocarboxylase (biotin covalent bound to Lys residue of apoC) + ATP + Bicarbonate → ADP + Carboxybiotin-carboxyl-carrier protein + H+ + phosphate | cytosol | - | (ERR1022404.contigs.RAST.CDS.5440 or ERR1022404.contigs.RAST.CDS.1898 or ERR1022404.contigs.RAST.CDS.5672) and ERR1022404.contigs.RAST.CDS.6053 and unknown gene and ERR1022404.contigs.RAST.CDS.6051 | -

Subsystem: Biotin metabolism